Allantoin Degradation (Anaerobic) (SMP0477700, PW499296)

Organism: Bacteroides sp. 9_1_42FAA
Category: Metabolite Pathway / Metabolic
Propagated by homology from SMP0002064

Summary:
Allantoin can be degraded in anaerobic conditions. The first step involves allantoin being degraded by an allantoinase resulting in an allantoate. This compound in turn is metabolized by reacting with water and 2 hydrogen ions through an allantoate amidohydrolase resulting in the release of a carbon dioxide, ammonium and an S-ureidoglycine. The latter compund is further degrades through a S-ureidoglycine aminohydrolase resulting in the release of an ammonium and an S-ureidoglycolate. S-ureidoglycolate can be metabolized into oxalurate by two different reactions. The first reactions involves a NAD driven ureidoglycolate dehydrogenase resulting in the release of a hydrogen ion , an NADH and a oxalurate. On the other hand S-ureidoglycolate can react with NADP resulting in the release of an NADPH, a hydroge ion and an oxalurate. It is hypothesized that oxalurate can interact with a phosphate and release a a carbamoyl phosphate and an oxamate. The carbamoyl phosphate can be further degraded by reacting with an ADP, and a hydrogen ion through a carbamate kinase resulting in the release of an ammonium , ATP and carbon dioxide